Phenylobacterium-zucineum (paromita98/RECONSTRUCTION-OF-GENOME-SCALE-METABOLIC-MODEL): Bifidobacterium shunt
Organism: Phenylobacterium zucineum
38 reactions and 16 genes.

- D-Glucose + ATP => H+ + ADP + D-glucose-6-phosphate in the cytosol. ATP:D-glucose 6-phosphotransferase (EC 2.7.1.1, 2.7.1.2), encoded by NC_011144_1_3685032_3684079.
- D-glucose-6-phosphate <=> D-fructose-6-phosphate in the cytosol. D-glucose-6-phosphate aldose-ketose-isomerase (EC 5.3.1.9), encoded by NC_011144_1_327103_328590.
- D-fructose-6-phosphate + Glyceraldehyde3-phosphate <=> D-Xylulose5-phosphate + D-Erythrose4-phosphate in the cytosol. D-Fructose 6-phosphate:D-glyceraldehyde-3-phosphate glycolaldehyde transferase (EC 2.2.1.1), encoded by NC_011144_1_3618352_3620262.
- D-Ribulose5-phosphate <=> D-Xylulose5-phosphate in the cytosol. D-Ribulose-5-phosphate 3-epimerase (EC 5.1.3.1), encoded by NC_011144_1_3961889_3961245.
- Phosphate + D-Xylulose5-phosphate => H2O + Acetylphosphate + Glyceraldehyde3-phosphate in the cytosol. D-Xylulose 5-phosphate D-glyceraldehyde-3-phosphate-lyase (adding phosphate; acetyl-phosphate-forming) (EC 4.1.2.9), no gene assigned.
- Phosphate + NAD + Glyceraldehyde3-phosphate <=> H+ + NADH + 1,3-Bisphospho-D-glycerate in the cytosol. D-Glyceraldehyde-3-phosphate:NAD+ oxidoreductase(phosphorylating) (EC 1.2.1.12), encoded by NC_011144_1_3621700_3622704.
- 3-Phosphoglycerate + ATP <=> ADP + 1,3-Bisphospho-D-glycerate in the cytosol. ATP:3-phospho-D-glycerate 1-phosphotransferase (EC 2.7.2.3), encoded by NC_011143_1_47366_46185 or NC_011144_1_3622724_3623923.
- Glyceraldehyde3-phosphate + Sedoheptulose7-phosphate <=> ribose-5-phosphate + D-Xylulose5-phosphate in the cytosol. Sedoheptulose-7-phosphate:D-glyceraldehyde-3-phosphate glycolaldehyde transferase (EC 2.2.1.1), encoded by NC_011144_1_3618352_3620262.
- ribose-5-phosphate <=> D-Ribulose5-phosphate in the cytosol. D-ribose-5-phosphate aldose-ketose-isomerase (EC 5.3.1.6), encoded by NC_011144_1_2223349_2222717.
- alpha-D-Ribose 5-phosphate <=> D-Ribulose5-phosphate in the cytosol. D-ribose-5-phosphate aldose-ketose-isomerase (EC 5.3.1.6), encoded by NC_011144_1_2223349_2222717.
- ribose-5-phosphate + Aminofructose 6-phosphate <=> Sedoheptulose7-phosphate + Iminoerythrose 4-phosphate in the cytosol. sedoheptulose-7-phosphate:D-glyceraldehyde-3-phosphate glycolaldehydetransferase (EC 2.2.1.1), encoded by NC_011144_1_3618352_3620262.
- Glyceraldehyde3-phosphate + Sedoheptulose7-phosphate <=> D-fructose-6-phosphate + D-Erythrose4-phosphate in the cytosol. sedoheptulose-7-phosphate:D-glyceraldehyde-3-phosphate glyceronetransferase (EC 2.2.1.2), encoded by NC_011143_1_219073_218003 or NC_011144_1_3776803_3777453.
- beta-D-Glucose 6-phosphate <=> D-fructose-6-phosphate in the cytosol. beta-D-Glucose 6-phosphate ketol-isomerase (EC 5.3.1.9), encoded by NC_011144_1_327103_328590.
- Glyceraldehyde3-phosphate + 6-O-phosphonato-beta-D-fructofuranose <=> D-Xylulose5-phosphate + D-Erythrose4-phosphate in the cytosol. beta-D-Fructose 6-phosphate:D-glyceraldehyde-3-phosphate glycolaldehyde transferase (EC 2.2.1.1), encoded by NC_011144_1_3618352_3620262.
- TPP + D-Xylulose5-phosphate <=> Glyceraldehyde3-phosphate + 2-(1,2-Dihydroxyethyl)-TPP in the cytosol. D-xylulose-5-phosphate:thiamin diphosphate glycolaldehydetransferase (EC 2.2.1.1), encoded by NC_011144_1_3618352_3620262.
- Glyceraldehyde3-phosphate + Sedoheptulose7-phosphate <=> D-Xylulose5-phosphate + alpha-D-Ribose 5-phosphate in the cytosol. Sedoheptulose-7-phosphate:D-glyceraldehyde-3-phosphate glycolaldehyde transferase (EC 2.2.1.1), encoded by NC_011144_1_3618352_3620262.
- Aminofructose 6-phosphate + alpha-D-Ribose 5-phosphate <=> Sedoheptulose7-phosphate + Iminoerythrose 4-phosphate in the cytosol. sedoheptulose-7-phosphate:D-glyceraldehyde-3-phosphate glycolaldehydetransferase (EC 2.2.1.1), encoded by NC_011144_1_3618352_3620262.
- TPP + Sedoheptulose7-phosphate <=> ribose-5-phosphate + 2-(1,2-Dihydroxyethyl)-TPP in the cytosol. D-Sedoheptulose-7-phosphate:thiamin diphosphate glycolaldehydetransferase (EC 2.2.1.1), encoded by NC_011144_1_3618352_3620262.
- TPP + Sedoheptulose7-phosphate <=> 2-(1,2-Dihydroxyethyl)-TPP + alpha-D-Ribose 5-phosphate in the cytosol. D-Sedoheptulose-7-phosphate:thiamin diphosphate glycolaldehydetransferase (EC 2.2.1.1), encoded by NC_011144_1_3618352_3620262.
- ATP + Acetate <=> ADP + Acetylphosphate in the cytosol. ATP:acetate phosphotransferase (EC 2.7.2.1), encoded by NC_011143_1_244993_243869 or NC_011143_1_86278_85400.
- D-glucose-6-phosphate <=> beta-D-Glucose 6-phosphate in the cytosol. alpha-D-Glucose 6-phosphate ketol-isomerase (EC 5.3.1.9), encoded by NC_011144_1_327103_328590.
- 2-Phospho-D-glycerate <=> H2O + Phosphoenolpyruvate in the cytosol. 2-phospho-D-glycerate hydro-lyase (phosphoenolpyruvate-forming) (EC 4.2.1.11), encoded by NC_011144_1_1957917_1956661.
- H+ + ADP + Phosphoenolpyruvate => Pyruvate + ATP in the cytosol. ATP:pyruvate 2-O-phosphotransferase (EC 2.7.1.40), encoded by NC_011144_1_3688962_3687583.
- NAD + L-Lactate <=> Pyruvate + H+ + NADH in the cytosol. (S)-Lactate:NAD+ oxidoreductase (EC 1.1.1.27), no gene assigned.
- H+ + Phosphoenolpyruvate + GDP => Pyruvate + GTP in the cytosol. GTP:pyruvate 2-O-phosphotransferase (EC 2.7.1.40), encoded by NC_011144_1_3688962_3687583.
- H+ + Phosphoenolpyruvate + CDP => Pyruvate + CTP in the cytosol. CTP:pyruvate 2-O-phosphotransferase (EC 2.7.1.40), encoded by NC_011144_1_3688962_3687583.
- H+ + UDP + Phosphoenolpyruvate => Pyruvate + UTP in the cytosol. UTP:pyruvate 2-O-phosphotransferase (EC 2.7.1.40), encoded by NC_011144_1_3688962_3687583.
- H+ + Phosphoenolpyruvate + IDP => Pyruvate + ITP in the cytosol. ITP:pyruvate 2-O-phosphotransferase (EC 2.7.1.40), encoded by NC_011144_1_3688962_3687583.
- H+ + Phosphoenolpyruvate + dADP => Pyruvate + dATP in the cytosol. dATP:pyruvate 2-O-phosphotransferase (EC 2.7.1.40), encoded by NC_011144_1_3688962_3687583.
- H+ + Phosphoenolpyruvate + dGDP => Pyruvate + dGTP in the cytosol. dGTP:pyruvate 2-O-phosphotransferase (EC 2.7.1.40), encoded by NC_011144_1_3688962_3687583.
- H+ + Phosphoenolpyruvate + NDP => Pyruvate + NTP in the cytosol. NTP:pyruvate O2-phosphotransferase (EC 2.7.1.40), encoded by NC_011144_1_3688962_3687583.
- 2-Phospho-D-glycerate <=> 3-Phosphoglycerate in the cytosol. 2-Phospho-D-glycerate 2,3-phosphomutase (EC 5.4.2.11, 3.1.3.13), encoded by NC_011143_1_32665_31997 or NC_011144_1_3378067_3377366.
- beta-D-Glucose + ATP => H+ + ADP + beta-D-Glucose 6-phosphate in the cytosol. ATP:beta-D-glucose 6-phosphotransferase (EC 2.7.1.1, 2.7.1.2), encoded by NC_011144_1_3685032_3684079.
- NAD + 3-Mercaptolactate <=> H+ + NADH + Mercaptopyruvate in the cytosol. 3-Mercaptolactate:NAD+ oxidoreductase (EC 1.1.1.27), no gene assigned.
- 3-Phospho-D-erythronate <=> H2O + Phosphoenol-4-deoxy-3-tetrulosonate in the cytosol. 3-Phospho-D-erythronate hydro-lyase (EC 4.2.1.11), encoded by NC_011144_1_1957917_1956661.
- ATP + ALPHA-D-GLUCOSE => H+ + ADP + 6-O-phosphonato-alpha-D-glucopyranose in the cytosol. ATP:alpha-D-glucose 6-phosphotransferase (EC 2.7.1.1, 2.7.1.2), encoded by NC_011144_1_3685032_3684079.
- 6-O-phosphonato-alpha-D-glucopyranose <=> 6-O-phosphonato-beta-D-fructofuranose in the cytosol. alpha-D-Glucose 6-phosphate ketol-isomerase (EC 5.3.1.9), encoded by NC_011144_1_327103_328590.
- L-ribulose-5-phosphate <=> L-Xylulose 5-phosphate in the cytosol. Ribulose Phosphate 3 Epimerase (EC 5.1.3.1), encoded by NC_011144_1_3961889_3961245.

Genes: NC_011144_1_3688962_3687583, NC_011144_1_3685032_3684079, NC_011143_1_244993_243869, NC_011143_1_86278_85400, NC_011144_1_1957917_1956661, NC_011144_1_327103_328590, NC_011144_1_2223349_2222717, NC_011144_1_3621700_3622704, NC_011144_1_3618352_3620262, NC_011143_1_47366_46185, NC_011144_1_3622724_3623923, NC_011143_1_32665_31997, NC_011144_1_3378067_3377366, NC_011144_1_3961889_3961245, NC_011143_1_219073_218003, NC_011144_1_3776803_3777453